Cardiolipin Biosynthesis CL(18:2(9Z,12Z)/20:4(5Z,8Z,11Z,14Z)/20:4(5Z,8Z,11Z,14Z)/20:3(11Z,14Z,17Z)) (SMP0218252)

Organism: Homo sapiens
Category: Metabolite Pathway / Metabolic

Summary:
Cardiolipin (CL) is an important component of the inner mitochondrial membrane where it constitutes about 20% of the total lipid composition. It is essential for the optimal function of numerous enzymes that are involved in mitochondrial energy metabolism (Wikipedia). Cardiolipin biosynthesis occurs mainly in the mitochondria, but there also exists an alternative synthesis route for CDP-diacylglycerol that takes place in the endoplasmic reticulum. This second route may supplement this pathway. All membrane-localized enzymes are coloured dark green in the image. First, dihydroxyacetone phosphate (or glycerone phosphate) from glycolysis is used by the cytosolic enzyme glycerol-3-phosphate dehydrogenase [NAD(+)] to synthesize sn-glycerol 3-phosphate. Second, the mitochondrial outer membrane enzyme glycerol-3-phosphate acyltransferase esterifies an acyl-group to the sn-1 position of sn-glycerol 3-phosphate to form 1-acyl-sn-glycerol 3-phosphate (lysophosphatidic acid or LPA). Third, the enzyme 1-acyl-sn-glycerol-3-phosphate acyltransferase converts LPA into phosphatidic acid (PA or 1,2-diacyl-sn-glycerol 3-phosphate) by esterifying an acyl-group to the sn-2 position of the glycerol backbone. PA is then transferred to the inner mitochondrial membrane to continue cardiolipin synthesis. Fourth, magnesium-dependent phosphatidate cytidylyltransferase catalyzes the conversion of PA into CDP-diacylglycerol. Fifth, CDP-diacylglycerol--glycerol-3-phosphate 3-phosphatidyltransferase synthesizes phosphatidylglycerophosphate (PGP). Sixth, phosphatidylglycerophosphatase and protein-tyrosine phosphatase dephosphorylates PGP to form phosphatidylglycerol (PG). Last, cardiolipin synthase catalyzes the synthesis of cardiolipin by transferring a phosphatidyl group from a second CDP-diacylglycerol to PG. It requires a divalent metal cation cofactor.

References:
PMID 16678169, PMID 21173190, PMID 22409430, PMID 16460752, PMID 24549054, PMID 7772607, PMID 14702039, PMID 17974005